Amino Acid Metabolism in an organism or community that the file does not name
Subsystem of S3_Dataset (fcentler/microbialSim), a genome-scale metabolic model of an organism or community that the file does not name. It holds 12 reactions and 12 genes.

reaction | equation | compartment | EC | gene rule | PMID
2MBCOAS: 2-methylbutyrate CoA synthesis | 2-methylbutyrate + ATP + CoA <-> 2-Methylbutanoyl-CoA + AMP + H+ + Diphosphate | cytoplasm | - | Mhun_592 or Mhun_2392 | -
ACGS: N-acetylglutamate synthase | Acetyl-CoA + L-Glutamate <-> N-Acetyl-L-glutamate + CoA + H+ | cytoplasm | 2.3.1.1 | Mhun_3229 | -
ACGK: acetylglutamate kinase | N-Acetyl-L-glutamate + ATP <-> N-Acetyl-L-glutamyl 5-phosphate + ADP | cytoplasm | 2.7.2.8 | Mhun_323 | -
AGPR: N-acetyl-g-glutamyl-phosphate reductase | N-Acetyl-L-glutamyl 5-phosphate + H+ + NADPH <-> N-Acetyl-L-glutamate 5-semialdehyde + NADP+ + Phosphate | cytoplasm | 1.2.1.38 | Mhun_3227 | -
ACOTA: acetylornithine transaminase | N-Acetyl-L-glutamate 5-semialdehyde + L-Glutamate <-> N2-Acetyl-L-ornithine + 2-Oxoglutarate | cytoplasm | 2.6.1.11 | Mhun_2526 | -
ORNTAC: ornithine transacetylase | N2-Acetyl-L-ornithine + L-Glutamate <-> N-Acetyl-L-glutamate + Ornithine | cytoplasm | 2.3.1.35 | Mhun_3229 | -
CHORM: chorismate mutase | chorismate -> Prephenate | cytoplasm | 5.4.99.5 | Mhun_3232 | -
PPND: prephenate dehydrogenase | NAD+ + Prephenate <-> 3-(4-Hydroxyphenyl)pyruvate + CO2 + NADH | cytoplasm | 1.3.1.12 | Mhun_133 | -
DIPS: diphthine synthase | S-Adenosyl-L-methionine + 2-(3-Carboxy-3-aminopropyl)-L-histidine <-> S-Adenosyl-L-homocysteine + 2-[3-Carboxy-3-(methylammonio)propyl]-L-histidine + H+ | cytoplasm | 2.1.1.98 | Mhun_788 | -
GLU5K: glutamate 5-kinase | ATP + L-Glutamate <-> ADP + L-Glutamate 5-phosphate | cytoplasm | 2.7.2.11 | Mhun_516 | -
HSDX: homoserine dehydrogenase (NADH) | L-Homoserine + NAD+ <-> L-Aspartate 4-semialdehyde + H+ + NADH | cytoplasm | 1.1.1.3 | Mhun_2292 | -
METSOXR2: methionine oxidation 3 (thioredoxin) | L-methionine-R-sulfoxide + Reduced thioredoxin <-> H2O + L-Methionine + Oxidized thioredoxin | cytoplasm | 1.8.4.11 | Mhun_652 | -

Genes: Mhun_592, Mhun_2392, Mhun_323, Mhun_3229, Mhun_2526, Mhun_3227, Mhun_3232, Mhun_788, Mhun_516, Mhun_2292, Mhun_652, Mhun_133